One subsystem of Model Exported from COBRA Toolbox (emilpaulitz/PCM), a genome-scale metabolic model of an organism or community that the file does not name: 3 reactions and 1 gene.

reaction | equation | compartment | EC | gene rule | PMID
hydrogen-peroxide:hydrogen-peroxide oxidoreductase | 2 Hydrogen peroxide + 0.448082 prot_standard -> 2 H2O, water + O2, oxygen | chloroplast | 1.11.1.21, 1.11.1.6 | - | -
superoxide:superoxide oxidoreductase (reversible) | O2, oxygen + Hydrogen peroxide + 5.09417e-05 prot_G00446 -> 2 H+, proton + 2 Superoxide | chloroplast | 1.15.1.1 | ATJea_2G27420 | -
superoxide:superoxide oxidoreductase | 2 H+, proton + 2 Superoxide + 5.09417e-05 prot_G00446 -> O2, oxygen + Hydrogen peroxide | chloroplast | 1.15.1.1 | ATJea_2G27420 | -

Subsystem: MetaCyc:superoxide radicals degradation